Ubiquinone and other terpenoid-quinone biosynthesis - Bradyrhizobium sp. C-145
KEGG pathway braz00130
Organism: Bradyrhizobium sp. C-145 (Prokaryotes > Bacteria > Alphaproteobacteria > Bradyrhizobium)
The steps and any description are KEGG's general ones. This genome's genes are matched to them by orthology.
Class: Metabolism > Metabolism of cofactors and vitamins

Ubiquinone (UQ), also called coenzyme Q, and plastoquinone (PQ) are electron carriers in oxidative phosphorylation and photosynthesis, respectively. The quinoid nucleus of ubiquinone is derived from the shikimate pathway; 4-hydroxybenzoate is directly formed from chorismate in bacteria, while it can be formed from either chorismate or tyrosine in yeast. The following biosynthesis of terpenoid moiety involves reactions of prenylation, decarboxylation, and three hydroxylations alternating with three methylations. The order of these reactions are somewhat different between bacteria and yeast. Phylloquinone (vitamin K1), menaquinone (vitamin K2), and tocopherol (vitamin E) are fat-soluble vitamins. Phylloquinone is a compound present in all photosynthetic plants serving as a cofactor for photosystem I-mediated electron transport. Menaquinone is an obligatory component of the electron-transfer pathway in bacteria.

Ubiquinone biosynthesis, prokaryotes, chorismate (+ polyprenyl-PP) => ubiquinol (module M00117, partly present)
1. Chorismate <=> 4-Hydroxybenzoate. Reaction R01302. No gene is listed for this step.
2. 4-Hydroxybenzoate + all-trans-Polyprenyl diphosphate => 4-Hydroxy-3-polyprenylbenzoate. all-trans-Polyprenyl diphosphate + 4-Hydroxybenzoate <=> 4-Hydroxy-3-polyprenylbenzoate + Diphosphate (R05000, EC 2.5.1.39). Catalysed by 4-hydroxybenzoate polyprenyltransferase: ubiA (LRP30_05145).
3. 4-Hydroxy-3-polyprenylbenzoate => 2-Polyprenylphenol. 2-Polyprenylphenol + CO2 <=> 4-Hydroxy-3-polyprenylbenzoate (R04985, EC 4.1.1.98). Catalysed by 4-hydroxy-3-polyprenylbenzoate decarboxylase: LRP30_04685; flavin prenyltransferase: LRP30_04680.
4. 2-Polyprenylphenol => 2-Polyprenyl-6-hydroxyphenol. Reaction R08768. No gene is listed for this step.
5. 2-Polyprenyl-6-hydroxyphenol => 2-Polyprenyl-6-methoxyphenol. 2-Polyprenyl-6-hydroxyphenol + S-Adenosyl-L-methionine <=> 2-Polyprenyl-6-methoxyphenol + S-Adenosyl-L-homocysteine (R08769, EC 2.1.1.222). Catalysed by 2-polyprenyl-6-hydroxyphenyl methylase / 3-demethylubiquinone-9 3-methyltransferase: ubiG (LRP30_43185).
6. 2-Polyprenyl-6-methoxyphenol => 2-Methoxy-6-all-trans-polyprenyl-1,4-benzoquinol. 2-Polyprenyl-6-methoxyphenol + Oxygen <=> 2-Methoxy-6-all-trans-polyprenyl-1,4-benzoquinol + H2O (R12658, EC 1.14.13.-). Catalysed by 2-octaprenyl-6-methoxyphenol hydroxylase: LRP30_00160, LRP30_20475.
7. 2-Methoxy-6-all-trans-polyprenyl-1,4-benzoquinol => 5-Methoxy-2-methyl-3-(all-trans-polyprenyl)benzene-1,4-diol. S-Adenosyl-L-methionine + 2-Methoxy-6-all-trans-polyprenyl-1,4-benzoquinol <=> S-Adenosyl-L-homocysteine + 5-Methoxy-2-methyl-3-(all-trans-polyprenyl)benzene-1,4-diol (R09737, EC 2.1.1.201). Catalysed by demethylmenaquinone methyltransferase / 2-methoxy-6-polyprenyl-1,4-benzoquinol methylase: ubiE (LRP30_44225).
8. 5-Methoxy-2-methyl-3-(all-trans-polyprenyl)benzene-1,4-diol => 3-Demethylubiquinol. Reaction R12067. No gene is listed for this step.
9. 3-Demethylubiquinol => Ubiquinol. S-Adenosyl-L-methionine + 3-Demethylubiquinol <=> S-Adenosyl-L-homocysteine + Ubiquinol (R12657, EC 2.1.1.64). Catalysed by 2-polyprenyl-6-hydroxyphenyl methylase / 3-demethylubiquinone-9 3-methyltransferase: ubiG.

Further reactions
Demethylmenaquinol => Menaquinol. Demethylmenaquinol + S-Adenosyl-L-methionine <=> Menaquinol + S-Adenosyl-L-homocysteine (R09736, EC 2.1.1.163). Catalysed by demethylmenaquinone methyltransferase / 2-methoxy-6-polyprenyl-1,4-benzoquinol methylase: ubiE.
Phylloquinone => Phylloquinol. Phylloquinone + NADH + H+ <=> Phylloquinol + NAD+ (R03816, EC 1.6.5.2). Catalysed by NAD(P)H dehydrogenase (quinone): wrbA (LRP30_04955).
Menaquinone => Menaquinol. Menaquinone + H+ + NADH <=> Menaquinol + NAD+ (R02964, EC 1.6.5.2). Catalysed by NAD(P)H dehydrogenase (quinone): wrbA.
3-(4-Hydroxyphenyl)pyruvate => Homogentisate. 3-(4-Hydroxyphenyl)pyruvate + Oxygen <=> Homogentisate + CO2 (R02521, EC 1.13.11.27). Catalysed by 4-hydroxyphenylpyruvate dioxygenase: hppD (LRP30_08630).
4-Hydroxybenzoyl-CoA => 4-Hydroxybenzoate. 4-Hydroxybenzoyl-CoA + H2O <=> 4-Hydroxybenzoate + CoA (R01301, EC 3.1.2.23). Catalysed by 4-hydroxybenzoyl-CoA thioesterase: LRP30_39465, LRP30_14905.
2-Polyprenyl-6-methoxyphenol + Oxygen <=> 2-Polyprenyl-6-methoxy-1,4-benzoquinone + H2O (R08773, EC 1.14.13.-). Catalysed by 2-octaprenyl-6-methoxyphenol hydroxylase: LRP30_00160, LRP30_20475.
2-Polyprenyl-6-methoxy-1,4-benzoquinone + S-Adenosyl-L-methionine <=> 2-Polyprenyl-3-methyl-6-methoxy-1,4-benzoquinone + S-Adenosyl-L-homocysteine (R08774). Catalysed by demethylmenaquinone methyltransferase / 2-methoxy-6-polyprenyl-1,4-benzoquinol methylase: ubiE.

Compounds on the reference map, across all species
L-Tyrosine; 4-Hydroxybenzoate; p-Coumaroyl-CoA; Chorismate; Geranyl diphosphate; Geranylgeranyl diphosphate; Ubiquinol; trans-Cinnamate; Homogentisate; 4-Coumarate; Menaquinone; Isochorismate; 3-(4-Hydroxyphenyl)pyruvate; Phylloquinone; alpha-Tocopherol; gamma-Tocopherol; 2-Succinylbenzoate; 4-Hydroxybenzoyl-CoA; 2-Succinylbenzoyl-CoA; Phylloquinol; 1,4-Dihydroxy-2-naphthoate; (R)-3-(4-Hydroxyphenyl)lactate; 4-(beta-D-Glucosyloxy)benzoate; all-trans-Nonaprenyl diphosphate; Phytyl diphosphate; 2-Polyprenylphenol; (1R,6R)-6-Hydroxy-2-succinylcyclohexa-2,4-diene-1-carboxylate; Menaquinol; all-trans-Polyprenyl diphosphate; 4-Hydroxy-3-polyprenylbenzoate; Vitamin K1 epoxide; Spirodilactone; Geranylhydroquinone; 2-Phytyl-1,4-naphthoquinone; delta-Tocopherol; beta-Tocopherol; alpha-Tocotrienol; beta-Tocotrienol; gamma-Tocotrienol; delta-Tocotrienol; 1,4-Dihydroxy-2-naphthoyl-CoA; 2-Methyl-6-phytylquinol; 2,3-Dimethyl-5-phytylquinol; 2-Succinyl-5-enolpyruvyl-6-hydroxy-3-cyclohexene-1-carboxylate; Plastoquinol-9; Futalosine; Dehypoxanthine futalosine; Cyclic dehypoxanthine futalosine; 1,4-Dihydroxy-6-naphthoate; Shikonin; 2-Polyprenyl-6-hydroxyphenol; 2-Polyprenyl-6-methoxyphenol; 3,4-Dihydroxy-5-polyprenylbenzoate; 3-Methoxy-4-hydroxy-5-polyprenylbenzoate; 2-Methyl-6-solanyl-1,4-benzoquinol; Geranyl-hydroxybenzoate; 3''-Hydroxy-geranylhydroquinone; Deoxyshikonin; Dihydroechinofuran; Dihydroshikonofuran; Demethylmenaquinol; 2-Methoxy-6-all-trans-polyprenyl-1,4-benzoquinol; 5-Methoxy-2-methyl-3-(all-trans-polyprenyl)benzene-1,4-diol; 2,3-Epoxymenaquinone; 6-Geranylgeranyl-2-methylbenzene-1,4-diol; 6-Geranylgeranyl-2,3-dimethylbenzene-1,4-diol; 3-[(1-Carboxyvinyl)oxy]benzoate; 6-Amino-6-deoxyfutalosine; Demethylphylloquinol; 3-Demethylubiquinol; 2-Carboxy-1,4-naphthoquinone

Related pathways
Oxidative phosphorylation; Phenylalanine, tyrosine and tryptophan biosynthesis; Terpenoid backbone biosynthesis
